Path2Models BMID000000142561: genome-scale metabolic model of Chlamydia psittaci Mat116
Generated automatically from KEGG and MetaCyc with the SuBliMinaL Toolbox for the Path2Models project (PMID 24180668). The file also holds 482 placeholder transport steps without genes, one for each metabolite, which are not listed.

The model has 379 reactions, 908 metabolites and 204 genes. Metabolites by compartment: intracellular 439, extracellular 436, biomass 33.
The model assigns no subsystems; reactions are grouped by the KEGG pathway of their KEGG reaction, so a group may be only a fragment of its pathway. Arrows are two-way because the pipeline did not curate directions.

Subsystems (reactions, genes):
- Purine metabolism: 42, 30
- Fatty acid biosynthesis: 42, 10
- Pyrimidine metabolism: 31, 25
- Glycolysis / Gluconeogenesis: 22, 18
- Aminoacyl-tRNA biosynthesis: 22, 23
- Citrate cycle (TCA cycle): 18, 15
- Pyruvate metabolism: 18, 19
- Carbon fixation in photosynthetic organisms: 15, 10
- Biotin metabolism: 15, 10
- Pentose phosphate pathway: 14, 10
- Valine, leucine and isoleucine degradation: 14, 8
- One carbon pool by folate: 14, 5
- Terpenoid backbone biosynthesis: 14, 9
- Porphyrin and chlorophyll metabolism: 13, 11
- Methane metabolism: 12, 11
- Carbon fixation pathways in prokaryotes: 12, 20
- Peptidoglycan biosynthesis: 11, 7
- Reactions with no subsystem: 10, 14
- Lipopolysaccharide biosynthesis: 10, 9
- Folate biosynthesis: 10, 3
- Amino sugar and nucleotide sugar metabolism: 9, 7
- Lysine biosynthesis: 9, 8
- Glycerophospholipid metabolism: 9, 10
- Phenylalanine, tyrosine and tryptophan biosynthesis: 9, 6
- Riboflavin metabolism: 9, 5
- Glycine, serine and threonine metabolism: 8, 6
- Starch and sucrose metabolism: 8, 7
- Ubiquinone and other terpenoid-quinone biosynthesis: 8, 3
- Valine, leucine and isoleucine biosynthesis: 7, 1
- Fructose and mannose metabolism: 6, 4
- Biosynthesis of unsaturated fatty acids: 5, 4
- Selenocompound metabolism: 5, 3
- Sulfur metabolism: 5, 2
- Glyoxylate and dicarboxylate metabolism: 4, 3
- Glutathione metabolism: 4, 3
- Thiamine metabolism: 4, 6
- Lipoic acid metabolism: 4, 3
- Galactose metabolism: 4, 1
- Propanoate metabolism: 3, 6
- Pantothenate and CoA biosynthesis: 3, 3
- Glucosinolate biosynthesis: 3, 1
- Butanoate metabolism: 3, 6
- Cysteine and methionine metabolism: 2, 2
- Lysine degradation: 2, 3
- Glycerolipid metabolism: 2, 4
- Nicotinate and nicotinamide metabolism: 2, 1
- Inositol phosphate metabolism: 1, 1
- Pentose and glucuronate interconversions: 1, 1
- Cyanoamino acid metabolism: 1, 1
- Alanine, aspartate and glutamate metabolism: 1, 1
- D-Glutamine and D-glutamate metabolism: 1, 1
- Tetracycline biosynthesis: 1, 4
- Aflatoxin biosynthesis: 1, 4
- Zeatin biosynthesis: 1, 1
- Biosynthesis of ansamycins: 1, 1
- Toluene degradation: 1, 1

Biomass reaction BIOMASS_REACTION: glycine + L-tyrosine zwitterion + L-aspartate(1-) + L-lysinium(1+) + L-threonine zwitterion + L-isoleucine zwitterion + L-leucine zwitterion + L-valine zwitterion + L-argininium(1+) + L-asparagine zwitterion + glutamate(1-) + L-glutamine zwitterion + L-proline + L-histidine zwitterion + L-alanine zwitterion + L-serine + L-cysteine zwitterion + L-methionine zwitterion + L-phenylalanine + L-tryptophan zwitterion + AMP + GMP(3-) + CMP + UMP(2-) + dAMP + dGMP(2-) + dCMP(2-) + dTMP + glycogen + ATP => ADP + phosphate + biomass